Fatty Acid Metabolism in an organism or community that the file does not name
Subsystem of SRR9220471.asm1 (Gibbons-Lab/2021_microbiome_course_data), a genome-scale metabolic model of an organism or community that the file does not name. It holds 59 reactions and 11 genes.
The model file names no subsystems; reactions are grouped by the subsystem or pathway that their identifiers have in BiGG, VMH, KEGG or MetaCyc, so a group may be only a fragment of its pathway.

reaction | equation | compartment | EC | gene rule | PMID
3HPTNCOAR: 3R 3 Hydroxypentanoyl CoA reductase | 3-Hydroxypentoyl-CoA + NADP+ => 3 Oxopentanoyl CoA + H+ + NADPH | cytosol | - | k141_21_330 | -
KAT33: 3 Oxopentanoyl CoA thiolase | 3 Oxopentanoyl CoA + CoA => Acetyl-CoA + Propanoyl-CoA | cytosol | - | - | -
FAS80_L: Fatty acid synthase  n C80   lumped reaction | Acetyl-CoA + 8 H+ + 3 Malonyl CoA + 6 NADPH => 3 CO2 + 4 CoA + 2 H2O + 6 NADP+ + Octanoate (n-C8:0) | cytosol | 2.3.1.85 | k141_19_292 | -
FAS100: Fatty acid synthase  n C100 | 3 H+ + Malonyl CoA + 2 NADPH + Octanoate (n-C8:0) => CO2 + CoA + Decanoate (n-C10:0) + H2O + 2 NADP+ | cytosol | 2.3.1.85 | k141_19_292 | -
FAS120: Fatty acid synthase  n C120 | Decanoate (n-C10:0) + 3 H+ + Malonyl CoA + 2 NADPH => CO2 + CoA + Dodecanoate (n-C12:0) + H2O + 2 NADP+ | cytosol | 2.3.1.85 | k141_19_292 | -
FAS140: Fatty acid synthase  n C140 | Dodecanoate (n-C12:0) + 3 H+ + Malonyl CoA + 2 NADPH => CO2 + CoA + H2O + 2 NADP+ + Tetradecanoate (n-C14:0) | cytosol | 2.3.1.85 | k141_19_292 | -
FAO1: Fatty acid oxidation (tetradecanoate) | ATP + 7 CoA + 6 FAD + 6 H2O + 6 NAD+ + Tetradecanoate (n-C14:0) => 7 Acetyl-CoA + AMP + 6 FADH2 + 6 H+ + 6 NADH + Diphosphate | cytosol | - | k141_21_330 | -
FAS160: Fatty acid synthase  n C160 | 3 H+ + Malonyl CoA + 2 NADPH + Tetradecanoate (n-C14:0) => CO2 + CoA + H2O + Hexadecanoate (n-C16:0) + 2 NADP+ | cytosol | 2.3.1.85 | k141_19_292 | -
FAO2: Fatty acid oxidation (n-C16:0) | ATP + 8 CoA + 7 FAD + 7 H2O + Hexadecanoate (n-C16:0) + 7 NAD+ => 8 Acetyl-CoA + AMP + 7 FADH2 + 7 H+ + 7 NADH + Diphosphate | cytosol | - | k141_21_330 | -
FAS180: Fatty acid synthase  n C180 | 3 H+ + Hexadecanoate (n-C16:0) + Malonyl CoA + 2 NADPH => CO2 + CoA + H2O + 2 NADP+ + Octadecanoate (n-C18:0) | cytosol | 2.3.1.85 | k141_19_292 | -
FAO3: Fatty acid oxidation (octadecanoate) | ATP + 9 CoA + 8 FAD + 8 H2O + 8 NAD+ + Octadecanoate (n-C18:0) => 9 Acetyl-CoA + AMP + 8 FADH2 + 8 H+ + 8 NADH + Diphosphate | cytosol | - | k141_21_330 | -
FAS181: Fatty acid synthase  n C181 | 4 H+ + Hexadecanoate (n-C16:0) + Malonyl CoA + 3 NADPH + O2 => CO2 + CoA + 3 H2O + 3 NADP+ + Octadecenoate (n-C18:1) | cytosol | - | k141_19_292 | -
FAO10 | ATP + 9 CoA + 7 FAD + 8 H2O + 8 NAD+ + Octadecenoate (n-C18:1) => 9 Acetyl-CoA + AMP + 7 FADH2 + 8 H+ + 8 NADH + Diphosphate | cytosol | - | k141_21_330 | -
FAS161: Fatty acid synthase  n C161 | 4 H+ + Malonyl CoA + 3 NADPH + O2 + Tetradecanoate (n-C14:0) => CO2 + CoA + 3 H2O + Hexadecenoate (n-C16:1) + 3 NADP+ | cytosol | - | k141_19_292 | -
FAO11 | ATP + 8 CoA + 6 FAD + 7 H2O + Hexadecenoate (n-C16:1) + 7 NAD+ => 8 Acetyl-CoA + AMP + 6 FADH2 + 7 H+ + 7 NADH + Diphosphate | cytosol | - | k141_21_330 | -
HMR_0188: Long-Chain-Fatty-Acid Coenzyme A Ligase | ATP + CoA + Dodecanoate (n-C12:0) => AMP + Dodecanoyl-CoA (n-C12:0CoA) + Diphosphate | cytosol | - | k141_17_1 or k141_21_279 or k141_21_97 or k141_23_75 | -
DESAT18: Stearoyl CoA desaturase  n C180CoA   n C181CoA | H+ + NADPH + O2 + Stearoyl-CoA (n-C18:0CoA) => 2 H2O + NADP+ + Octadecenoyl-CoA (n-C18:1CoA) | cytosol | 1.14.19.1 | - | -
ECOAH14: 3 hydroxyacyl CoA dehydratase  3 hydroxyheptanoyl CoA | H2O + Hep 2 enoyl CoA <=> 3 Hydroxyheptanoyl CoA | cytosol | - | k141_21_330 | -
HACD10i: 3 hydroxyacyl CoA dehydrogenase   3 oxoheptaryl CoA | 3 Hydroxyheptanoyl CoA + NAD+ => 3 oxoheptanoyl CoA + H+ + NADH | cytosol | - | k141_21_330 | -
ECOAH15: 3 hydroxyacyl CoA dehydratase  3 hydroxynonanoyl CoA | H2O + Nona 2 enoyl CoA <=> 3 Hydroxynonanoyl CoA | cytosol | - | k141_21_330 | -
HACD11i: 3 hydroxyacyl CoA dehydrogenase  3 oxononaryl CoA | 3 Hydroxynonanoyl CoA + NAD+ => 3 Oxononanoyl CoA + H+ + NADH | cytosol | - | k141_21_330 | -
ECOAH16: 3 hydroxyacyl CoA dehydratase  3 hydroxyphenyldecanoyl CoA | H2O + Phenyl deca 2 enoyl CoA <=> 3 Hydroxyphenyldecanoyl CoA | cytosol | - | k141_21_330 | -
HACD12i: 3 hydroxyacyl CoA dehydrogenase  3 oxophenydecanoyl CoA | 3 Hydroxyphenyldecanoyl CoA + NAD+ => 3 Oxophenyldecanoyl CoA + H+ + NADH | cytosol | - | k141_21_330 | -
ECOAH17: 3 hydroxyacyl CoA dehydratase  3 hydroxyphenylnonanoyl CoA | H2O + Phenyl nona 2 enoyl CoA <=> 3 Hydroxyphenylnonanoyl CoA | cytosol | - | k141_21_330 | -
HACD13i: 3 hydroxyacyl CoA dehydrogenase  3 oxophenynonanoyl CoA | 3 Hydroxyphenylnonanoyl CoA + NAD+ => 3 Oxophenylnonanoyl CoA + H+ + NADH | cytosol | - | k141_21_330 | -
ECOAH18: 3 hydroxyacyl CoA dehydratase  3 hydroxyphenyloctanoyl CoA | H2O + Phenyl octa 2 enoyl CoA <=> 3 Hydroxyphenyloctanoyl CoA | cytosol | - | k141_21_330 | -
HACD14i: 3 hydroxyacyl CoA dehydrogenase  3 oxophenyoctanoyl CoA | 3 Hydroxyphenyloctanoyl CoA + NAD+ => 3 Oxophenyloctanoyl CoA + H+ + NADH | cytosol | - | k141_21_330 | -
ECOAH19: 3 hydroxyacyl CoA dehydratase  3 hydroxyphenylheptanoyl CoA | H2O + Phenyl hepta 2 enoyl CoA <=> 3 Hydroxyphenylheptanoyl CoA | cytosol | - | k141_21_330 | -
HACD15i: 3 hydroxyacyl CoA dehydrogenase  3 oxophenyheptanoyl CoA | 3 Hydroxyphenylheptanoyl CoA + NAD+ => 3 Oxophenylheptanoyl CoA + H+ + NADH | cytosol | - | k141_21_330 | -
ECOAH20: 3 hydroxyacyl CoA dehydratase  3 hydroxyphenylhexanoyl CoA | H2O + Phenyl hexa 2 enoyl CoA <=> 3 Hydroxyphenylhexanoyl CoA | cytosol | - | k141_21_330 | -
HACD16i: 3 hydroxyacyl CoA dehydrogenase  3 oxophenyhexanoyl CoA | 3 Hydroxyphenylhexanoyl CoA + NAD+ => 3 Oxophenylhexanoyl CoA + H+ + NADH | cytosol | - | k141_21_330 | -
ECOAH21: 3 hydroxyacyl CoA dehydratase  3 hydroxyphenylpentanoyl CoA | H2O + Phenyl pent 2 enoyl CoA <=> 3 Hydroxyphenylpentanoyl CoA | cytosol | - | k141_21_330 | -
HACD17i: 3 hydroxyacyl CoA dehydrogenase  3 oxophenypentanoyl CoA | 3 Hydroxyphenylpentanoyl CoA + NAD+ => 3 Oxophenylpentanoyl CoA + H+ + NADH | cytosol | - | k141_21_330 | -
ECOAH22: 3 hydroxyacyl CoA dehydratase  3 hydroxyphenylbutyryl CoA | H2O + 4 Phenyl but 2 enoyl CoA <=> 3 Hydroxyphenylbutanoyl CoA | cytosol | - | k141_21_330 | -
HACD18i: 3 hydroxyacyl CoA dehydrogenase  3 oxophenybutyryl CoA | 3 Hydroxyphenylbutanoyl CoA + NAD+ => 3 Oxophenylbutanoyl CoA + H+ + NADH | cytosol | - | k141_21_330 | -
ECOAH23: 3 hydroxyacyl CoA dehydratase  3 hydroxy 6 acetylthiohexanoyl CoA | 6 acetylthiohex 2 enoyl CoA + H2O <=> 3 Hydroxy 6 acetylthiohexanoyl CoA | cytosol | - | k141_21_330 | -
HACD19i: 3 hydroxyacyl CoA dehydrogenase  3 oxo 6acetylthiohexanoyl CoA | 3 Hydroxy 6 acetylthiohexanoyl CoA + NAD+ => 3 Oxo 6 acetylthiohexanoyl CoA + H+ + NADH | cytosol | - | k141_21_330 | -
ECOAH27: 3 hydroxyacyl CoA dehydratase  3 hydroxy  7Z  tetradecenyl CoA | S 3 hydroxy 7Z tetradecenyl CoA <=> H2O + Trans cis tetradeca 2 7 dienoyl CoA | cytosol | - | k141_21_330 | -
ECOAH28: 3 hydroxyacyl CoA dehydratase  3 hydroxy  5Z  dodedecenyl CoA | S 3 hydroxy 5Z dodedecenyl CoA <=> Trans cis dodedeca 2 5 dienoyl CoA + H2O | cytosol | - | k141_21_330 | -
ECOAH31: 3 hydroxyacyl CoA dehydratase  3 hydroxy  5Z  tetradecenyl CoA | 3-hydroxy-(5Z)-dodecenoyl-CoA <=> H2O + Trans cis tetradeca 2 5 dienoyl CoA | cytosol | - | k141_21_330 | -
ECOAH36: 3 hydroxyacyl CoA dehydratase  3 hydroxy  5Z 8Z  tetradec dienyl CoA | S 3 hydroxy 5Z 8Z tetradecedienyl CoA <=> H2O + Trans cis cis tetradec 2 5 8 trienoyl CoA | cytosol | - | k141_21_330 | -
ECOAH37: 3 hydroxyacyl CoA dehydratase  3 hydroxy  6Z  dodedecenyl CoA | S 3 hydroxy 6Z dodedecenyl CoA <=> Trans cis dodedec 2 6 dienoyl CoA + H2O | cytosol | - | k141_21_330 | -
ECOAH38: 3 hydroxyacyl CoA dehydratase  3 hydroxy  4Z  decenyl CoA | 3 Hydroxy 4Z decenoyl CoA <=> 2 trans 4 cis decadienoyl CoA + H2O | cytosol | - | k141_21_330 | -
24DECOAR: 2 4 dienoyl CoA reductase | 2 trans 4 cis decadienoyl CoA + H+ + NADPH => Trans-Dec-2-enoyl-CoA + NADP+ | cytosol | - | k141_12_16 | -
FACOAE1829Z12Z: Linoleoyl-CoA hydrolase (18:2(9Z,12Z)) | H2O + Linoleic coenzyme A => CoA + H+ + Linoleic acid (all cis C18:2) n-6 | cytosol | 3.1.2.2 | k141_19_460 | -
FACOAL141: Fatty acid  CoA ligase  tetradecenoate | ATP + CoA + Tetradecenoate (n-C14:1) => AMP + Diphosphate + Tetradecenoyl-CoA (n-C14:1CoA) | cytosol | 6.2.1.3 | k141_17_1 or k141_21_218 or k141_21_279 or k141_21_97 or k141_23_75 | -
FACOAL60i: Fatty acid  CoA ligase  hexanoate | ATP + CoA + Hexanoate (n-C6:0) => AMP + Hexanoyl-CoA (n-C6:0CoA) + Diphosphate | cytosol | - | - | -
HACD22i: 3 hydroxyacyl CoA dehydrogenase  3 oxo  7Z  tetradecenyl CoA | S 3 hydroxy 7Z tetradecenyl CoA + NAD+ => 3 oxo 7Z tetradecenyl CoA + H+ + NADH | cytosol | - | k141_21_330 | -
HACD23i: 3 hydroxyacyl CoA dehydrogenase  3 oxo  5Z  dodedecenyl CoA | S 3 hydroxy 5Z dodedecenyl CoA + NAD+ => 3 oxo 5Z dodedecenyl CoA + H+ + NADH | cytosol | - | k141_21_330 | -
HACD26i: 3 hydroxyacyl CoA dehydrogenase  3 oxo  5Z  tetradecenyl CoA | 3-hydroxy-(5Z)-dodecenoyl-CoA + NAD+ => 3 oxo 5Z tetradecenyl CoA + H+ + NADH | cytosol | - | k141_21_330 | -
HACD31i: 3 hydroxyacyl CoA dehydrogenase  3 oxo  5Z 8Z  tetradec dienyl CoA | S 3 hydroxy 5Z 8Z tetradecedienyl CoA + NAD+ => 3 oxo 5Z 8Z tetradec dienyl CoA + H+ + NADH | cytosol | - | k141_21_330 | -
HACD32i: 3 hydroxyacyl CoA dehydrogenase  3 oxo  6Z  dodedecenyl CoA | S 3 hydroxy 6Z dodedecenyl CoA + NAD+ => 3 oxo 6Z dodedecenyl CoA + H+ + NADH | cytosol | - | k141_21_330 | -
HACD33i: 3 hydroxyacyl CoA dehydrogenase  3 oxo  4Z  decenyl CoA | 3 Hydroxy 4Z decenoyl CoA + NAD+ => 3 oxo 4Z decenoyl CoA + H+ + NADH | cytosol | - | k141_21_330 | -
HMR_0260: Palmitoyl Coenzyme A Hydrolase | H2O + Vaccenyl coenzyme A => CoA + H+ + Vaccenic acid | cytosol | - | k141_19_460 | -
MCD: Malonyl-CoA Decarboxylase cytoplasmic | H+ + Malonyl CoA => Acetyl-CoA + CO2 | cytosol | 4.1.1.9 | k141_19_290 and k141_19_291 | -
FACOAE50: Fatty acid CoA thioesterase  pentanoate | H2O + Pentanoyl-CoA => CoA + H+ + Pentanoate | cytosol | - | k141_19_460 | -
FACOAL50i: Fatty acid  CoA ligase  pentanoate | ATP + CoA + Pentanoate => AMP + Diphosphate + Pentanoyl-CoA | cytosol | - | - | -
FACOAE70: Fatty acid CoA thioesterase  heptanoate | H2O + Heptanoyl-COA => CoA + H+ + Heptanoate | cytosol | - | k141_19_460 | -
FACOAL_70_c: Acyl-CoA synthetase (7:0) | ATP + CoA + Heptanoate => AMP + Heptanoyl-COA + Diphosphate | cytosol | - | k141_21_218 or k141_23_75 | -

Genes: k141_12_16, k141_21_330, k141_19_460, k141_17_1, k141_21_218, k141_21_279, k141_21_97, k141_23_75, k141_19_292, k141_19_290, k141_19_291